A KEGG organism pathway
Organism: Yersinia pestis Antiqua (biovar Antiqua) (Prokaryotes > Bacteria > Enterobacteria > Yersinia)
Genes are placed on KEGG's reference pathway by orthology. The organism may not use every step.

Interactions and regulation (reference wiring, genes placed by orthology):
YPA_0705 [ompF] activates beta-Lactam antibiotics.
beta-Lactam antibiotics inhibits YPA_3325 [mrcA], YPA_2493 [mrdA], YPA_3552 [ftsI] and the complex of YPA_2628 [acrB]/YPA_2984 [acrB]/YPA_3357 [acrB] + YPA_2627 [acrA]/YPA_2985 [acrA]/YPA_3356 [acrA] + YPA_3129 [tolC]/YPA_3173 [tolC]/YPA_2983 [oprM].
beta-Lactam antibiotics indirectly activates YPA_2656 [ampG] and YPA_1539 [oppA] group (YPA_1539 [oppA], YPA_1688 [oppA], YPA_1540 [oppB], YPA_1541 [oppC], YPA_1542 [oppD], YPA_1543 [oppF]).
YPA_1539 [oppA] group indirectly activates YPA_1907 [nagZ].
YPA_2656 [ampG] indirectly activates YPA_1907 [nagZ].
YPA_0936 [ompC] activates beta-Lactam antibiotics.

Genes:
YPA_0705: putative outer membrane porin C protein [K09476]
YPA_0936: outer membrane protein C, porin [K09475]
YPA_2656: Beta-lactamase induction signal transducer AmpG [K08218]
YPA_1907: beta-N-acetylhexosaminidase. Glycosyl Hydrolase family 3 [K01207; EC 3.2.1.52]
YPA_1539: periplasmic oligopeptide-binding protein precursor [K15580]
YPA_1688: putative periplasmic murein peptide-binding protein [K15580]
YPA_1540: oligopeptide transport system permease protein [K15581]
YPA_1541: oligopeptide transport system permease protein [K15582]
YPA_1542: oligopeptide transport ATP-binding protein [K15583]
YPA_1543: oligopeptide transport ATP-binding protein [K10823]
YPA_2627: multidrug efflux protein [K03585]
YPA_2985: multidrug efflux protein [K03585]
YPA_3356: putative drug efflux protein [K03585]
YPA_2628: multidrug efflux protein [K18138]
YPA_2984: multidrug efflux protein [K18138]
YPA_3357: putative integral membrane efflux protein [K18138]
YPA_2983: outer membrane efflux lipoprotein [K18139]
YPA_3129: ABC-transporter outer membrane component [K12340]
YPA_3173: putative membrane protein [K12340]
YPA_3325: penicillin-binding protein [K05366; EC 2.4.99.28, 3.4.16.4]
YPA_2493: peptidoglycan glycosyltransferase [K05515; EC 3.4.16.4]
YPA_3552: peptidoglycan synthetase FtsI [K03587; EC 3.4.16.4]

The pathway described above: beta-Lactam resistance - Yersinia pestis Antiqua (biovar Antiqua)
KEGG pathway ypa01501
Class: Human Diseases > Drug resistance: antimicrobial
